Valine, leucine and isoleucine biosynthesis in Acinetobacter baumannii AYE
Subsystem of abamodel (karthik1290/Metrec), a genome-scale metabolic model of Acinetobacter baumannii AYE. It holds 15 reactions and 17 genes.

1. acetohydroxy acid isomeroreductase, EC 1.1.1.86
   NADPH + 2-Acetolactate => NADP+; Nicotinamide adenine dinucleotide phosphate + (R)-2,3-dihydroxy-3-methylbutanoate  (cytoplasm or cytosol)
   Genes: ABAYE3238

2. dihydroxy-acid dehydratase OR 6-phosphogluconate dehydratase, EC 4.2.1.9
   (R)-2,3-dihydroxy-3-methylbutanoate => 3-Methyl-2-oxobutanoic acid  (cytoplasm or cytosol)
   Genes: ABAYE0023 or ABAYE1724 or ABAYE1781

3. branched-chain amino acid aminotransferase, EC 2.6.1.42
   L-Glutamate + 3-Methyl-2-oxobutanoic acid <=> 2-Oxoglutarate + L-Valine  (cytoplasm or cytosol)
   Genes: ABAYE0577O

4. branched-chain amino acid aminotransferase, EC 2.6.1.42
   L-Glutamate + (S)-3-Methyl-2-oxopentanoic acid; (S)-3-Methyl-2-oxopentanoate; (3S)-3-Methyl-2-oxopentanoic acid; (3S)-3-Methyl-2-oxopentanoate <=> 2-Oxoglutarate + L-Isoleucine  (cytoplasm or cytosol)
   Genes: ABAYE05773

5. branched-chain amino acid aminotransferase, EC 2.6.1.42
   L-Glutamate + 4-Methyl-2-oxopentanoate <=> 2-Oxoglutarate + L-Leucine  (cytoplasm or cytosol)
   Genes: ABAYE0577

6. leucyl-tRNA synthetase, EC 6.1.1.4
   ATP + L-Leucine + tRNA(Leu) => Pyrophosphate; Diphosphate + AMP + L-Leucyl-tRNA  (cytoplasm or cytosol)
   Genes: ABAYE3244

7. isoleucyl-tRNA synthetase, EC 6.1.1.5
   ATP + L-Isoleucine + tRNA(Ile) => Pyrophosphate; Diphosphate + AMP + L-Isoleucyl-tRNA(Ile)  (cytoplasm or cytosol)
   Genes: ABAYE3852

8. valyl-tRNA synthetase, EC 6.1.1.9
   ATP + L-Valine + tRNA(Val) => Pyrophosphate; Diphosphate + AMP + L-Valyl-tRNA(Val)  (cytoplasm or cytosol)
   Genes: ABAYE0740

9. isopropylmalate synthase, EC 2.3.3.13
   Acetyl-CoA + 3-Methyl-2-oxobutanoic acid => CoA; coenzyme A + 2-Isopropylmalate; (2S)-2-Isopropylmalate; 3-Carboxy-3-hydroxy-4-methylpentanoate; 3-Carboxy-3-hydroxy-isocaproate; 3-Carboxy-3-hydroxyisocaproate; 2-Hydroxy-2-isopropylbutanedioate; 3-Hydroxy-4-methyl-3-carboxypentanoate  (cytoplasm or cytosol)
   Genes: ABAYE3292

10. 3-isopropylmalate dehydratase, EC 4.2.1.33
   2-Isopropylmalate; (2S)-2-Isopropylmalate; 3-Carboxy-3-hydroxy-4-methylpentanoate; 3-Carboxy-3-hydroxy-isocaproate; 3-Carboxy-3-hydroxyisocaproate; 2-Hydroxy-2-isopropylbutanedioate; 3-Hydroxy-4-methyl-3-carboxypentanoate <=> 3-Isopropylmalate  (cytoplasm or cytosol)
   Genes: ABAYE3359 and ABAYE3360

11. isopropylmalate dehydrogenase, EC 1.1.1.85
   NAD+; Nicotinamide adenine dinucleotide + 3-Isopropylmalate => NADH + 3-Carboxy-4-methyl-2-oxopentanoate  (cytoplasm or cytosol)
   Genes: ABAYE3357

12. spontaneous
   3-Carboxy-4-methyl-2-oxopentanoate => CO2 + 4-Methyl-2-oxopentanoate  (cytoplasm or cytosol)

13. acetolactate synthase, EC 2.2.1.6
   2-(alpha-Hydroxyethyl)thiamine diphosphate + 2-Oxobutanoate => Thiamin diphosphate + (S)-2-Aceto-2-hydroxybutanoate  (cytoplasm or cytosol)
   Genes: ABAYE2836 or (ABAYE3239 and ABAYE3240)

14. ketol-acid reductoisomerase, EC 1.1.1.86
   NADPH + (S)-2-Aceto-2-hydroxybutanoate => NADP+; Nicotinamide adenine dinucleotide phosphate + (R)-2,3-dihydroxy-3-methylpentanoate  (cytoplasm or cytosol)
   Genes: ABAYE3238

15. dihydroxy-acid dehydratase, EC 4.2.1.9
   (R)-2,3-dihydroxy-3-methylpentanoate => (S)-3-Methyl-2-oxopentanoic acid; (S)-3-Methyl-2-oxopentanoate; (3S)-3-Methyl-2-oxopentanoic acid; (3S)-3-Methyl-2-oxopentanoate  (cytoplasm or cytosol)
   Genes: ABAYE0023 or ABAYE1724 or ABAYE1781

Genes: ABAYE3238, ABAYE0023, ABAYE1724, ABAYE1781, ABAYE0577O, ABAYE2836, ABAYE3239, ABAYE3240, ABAYE05773, ABAYE3292, ABAYE3359, ABAYE3360, ABAYE3357, ABAYE0577, ABAYE3244, ABAYE0740, ABAYE3852